C5-Branched dibasic acid metabolism - Sinorhizobium meliloti AK83
KEGG pathway smk00660
Organism: Sinorhizobium meliloti AK83 (Prokaryotes > Bacteria > Alphaproteobacteria > Sinorhizobium)
Genes are placed on KEGG's reference pathway by orthology. The organism may not use every step.
Class: Metabolism > Carbohydrate metabolism

Isoleucine biosynthesis, pyruvate => 2-oxobutanoate (module M00535, partly present)
(1) Pyruvate => (R)-2-Methylmalate. Reaction R07399. No gene is listed for this step.
(2) (R)-2-Methylmalate <=> 2-Methylmaleate. (R)-2-Methylmalate <=> 2-Methylmaleate + H2O (R03896, EC 4.2.1.35). Catalysed by 3-isopropylmalate/(R)-2-methylmalate dehydratase large subunit: Sinme_3202; 3-isopropylmalate/(R)-2-methylmalate dehydratase small subunit: Sinme_3174.
(3) 2-Methylmaleate <=> D-erythro-3-Methylmalate. 2-Methylmaleate + H2O <=> D-erythro-3-Methylmalate (R03898, EC 4.2.1.35). Catalysed by 3-isopropylmalate/(R)-2-methylmalate dehydratase large subunit: Sinme_3202; 3-isopropylmalate/(R)-2-methylmalate dehydratase small subunit: Sinme_3174.
(4) D-erythro-3-Methylmalate <=> 2-Oxobutanoate. 2-Oxobutanoate + CO2 + NADH + H+ <=> D-erythro-3-Methylmalate + NAD+ (R00994, EC 1.1.1.85). Catalysed by 3-isopropylmalate dehydrogenase: Sinme_3302.

Further reactions
- Pyruvate => Parapyruvate. Parapyruvate <=> 2 Pyruvate (R00008, EC 4.1.3.17). Catalysed by 4-hydroxy-4-methyl-2-oxoglutarate aldolase: Sinme_1669.
- Pyruvate => (S)-2-Acetolactate. (S)-2-Acetolactate + CO2 <=> 2 Pyruvate (R00226, EC 2.2.1.6). Catalysed by acetolactate synthase I/II/III large subunit: Sinme_0210, Sinme_2092, Sinme_2185; acetolactate synthase I/III small subunit: Sinme_2091.
- Itaconate <=> Itaconyl-CoA. ATP + Itaconate + CoA <=> ADP + Orthophosphate + Itaconyl-CoA (R02404, EC 6.2.1.5). Catalysed by succinyl-CoA synthetase alpha subunit: Sinme_3107; succinyl-CoA synthetase beta subunit: Sinme_3108.
